Nucleotides and nucleic acids in Bacillus subtilis subsp. subtilis str. 168
Subsystem of iBsu1147 (felipeg210303/GEMcompare), a genome-scale metabolic model of Bacillus subtilis subsp. subtilis str. 168. It holds 7 reactions and 4 genes.
The model file names no subsystems; reactions are grouped by the subsystem or pathway that their identifiers have in BiGG, VMH, KEGG or MetaCyc, so a group may be only a fragment of its pathway.

reaction | equation | compartment | EC | gene rule | PMID
2',3'-cyclic-nucleotide 2'-phosphodiesterase (EC 3.1.4.16)|5'-nucleotidase (EC 3.1.3.5) | 2',3'-Cyclic CMP + H2O → 3'-CMP | cytosol | 3.1.4.16, 3.1.3.5 | yfkN | -
Purine nucleoside phosphorylase (EC 2.4.2.1) | H+ + Nebularine + Orthophosphate ⇌ Purine + alpha-D-Ribose 1-phosphate | cytosol | 2.4.2.1 | deoD or pupG | -
NAD kinase (EC 2.7.1.23) | GTP + NAD+ → GDP + NADP+ | cytosol | 2.7.1.23 | ppnKA | -
NAD kinase (EC 2.7.1.23) | dATP + NAD+ → dADP + NADP+ | cytosol | 2.7.1.23 | ppnKA | -
NAD kinase (EC 2.7.1.23) | dGTP + NAD+ → dGDP + NADP+ | cytosol | 2.7.1.23 | ppnKA | -
NAD kinase (EC 2.7.1.23) | dCTP + NAD+ → dCDP + NADP+ | cytosol | 2.7.1.23 | ppnKA | -
NAD kinase (EC 2.7.1.23) | dTTP + NAD+ → dTDP + NADP+ | cytosol | 2.7.1.23 | ppnKA | -